AGORA2 Bacillus cereus str Schrouff: Reactions with no subsystem
Organism: Bacillus cereus str Schrouff
30 reactions and 75 genes.

1. ATP synthase (four protons for one ATP), EC 3.6.3.14
   ADP [cytosol] + 4 H+ [extracellular space] + phosphate [cytosol] → ATP [cytosol] + H2O [cytosol] + 3 H+ [cytosol]
   Genes: IAW_RS23385 and IAW_RS23390 and unknown gene and IAW_RS23380 and (IAW_RS23410 or IAW_RS19360 or IAW_RS08045 or IAW_RS00700) and IAW_RS23375 and unknown gene and (WP_000847214.1 or IAW_RS23370) and unknown gene

2. cytochrome oxidase bd (ubiquinol-8: 2 protons), EC 1.10.3.14
   2 H+ [cytosol] + 0.5 O2 [cytosol] + Ubiquinol-8 [cytosol] → H2O [cytosol] + 2 H+ [extracellular space] + Ubiquinone-8 [cytosol]
   Genes: 718221.3.3071_19.peg or 718221.3.3072_17.peg or 718221.3.4562_17.peg or 718221.3.4563_19.peg or 718221.3.82.peg or 718221.3.83_17.peg

3. menaquinol oxidase (7:2 protons), EC 1.10.3.12
   4 H+ [cytosol] + Menaquinol 7 [cytosol] + 0.5 O2 [cytosol] → H2O [cytosol] + 4 H+ [extracellular space] + Menaquinone 7 [cytosol]
   Genes: IAW_RS27930 and IAW_RS27940 and IAW_RS27945 and IAW_RS27935

4. Cytochrome-c reductase (menaquinol 7: 3 protons), EC 1.10.2.2
   2 Ferricytochrome c [cytosol] + H+ [cytosol] + Menaquinol 7 [cytosol] ⇌ 2 Ferrocytochrome C [cytosol] + 3 H+ [extracellular space] + Menaquinone 7 [cytosol]
   Genes: IAW_RS16780 and IAW_RS16775 and IAW_RS16785

5. cytochrome-c oxidase (2 protons), EC 1.9.3.1
   2 Ferrocytochrome C + 2 H+ + 0.5 O2 → 2 Ferricytochrome c + H2O  (cytosol)
   Genes: IAW_RS04720 or IAW_RS04735 or IAW_RS04725 or IAW_RS04730

6. cytochrome-c oxidase (H+/e- = 2), EC 1.9.3.1
   2 Ferrocytochrome C [cytosol] + 6 H+ [cytosol] + 0.5 O2 [cytosol] → 2 Ferricytochrome c [cytosol] + H2O [cytosol] + 4 H+ [extracellular space]
   Genes: IAW_RS04730 and IAW_RS04725 and IAW_RS04720 and IAW_RS04735

7. FMNH2-dependent monooxygenase, EC 1.14.14.5
   Reduced FMN + Isethionic acid + O2 → FMN + glycolaldehyde + H2O + H+ + Sulfite  (cytosol)
   Genes: IAW_RS10125 or WP_000422263.1 or IAW_RS25585

8. FMNH2-dependent monooxygenase (methanesulfonate), EC 1.14.14.34, 1.14.14.5, 1.14.14.
   Reduced FMN + methanesulfonate + O2 → formaldehyde + FMN + H2O + H+ + Sulfite  (cytosol)
   Genes: IAW_RS25585 or WP_000422263.1 or IAW_RS10125

9. FMNH2-dependent monooxygenase (ethanesulfonate)
   ethanesulfonate + Reduced FMN + O2 → Acetaldehyde + FMN + H2O + H+ + Sulfite  (cytosol)
   Genes: IAW_RS10125 or WP_000422263.1 or IAW_RS25585

10. FMNH2-dependent monooxygenase (butanesulfonate), EC 1.14.14.5
   butanesulfonate + Reduced FMN + O2 → Butanal + FMN + H2O + H+ + Sulfite  (cytosol)
   Genes: WP_000422263.1 or IAW_RS10125 or IAW_RS25585

11. FMN-dependent monooxygenase (hexanesulfonate)
   Reduced FMN + hexanesulfonate + O2 → FMN + H2O + H+ + hexanal + Sulfite  (cytosol)
   Genes: IAW_RS10125 or WP_000422263.1 or IAW_RS25585

12. FMNH2-dependent monooxygenase (sulfoacetate)
   Reduced FMN + O2 + sulfoacetate → FMN + glyoxylate + H2O + H+ + Sulfite  (cytosol)
   Genes: WP_000422263.1 or IAW_RS10125 or IAW_RS25585

13. Fe2 NAD oxidoreductase
   2 Fe2+ + H+ + NAD+ ⇌ 2 Fe3+ + NADH  (cytosol)
   Genes: IAW_RS14730 or IAW_RS22165

14. bio1
   0.0079397 10-Formyltetrahydrofolate + 0.0079397 2-Demethylmenaquinone 8 + 0.0079397 5-Methyltetrahydrofolate + 0.0079397 acyl carrier protein + 0.0018061 Peptidoglycan polymer (n subunits) + 0.0079397 Adenosylcobalamin + 0.0018061 Anteisoheptadecanoyllipoteichoic acid (n=24), linked, unsubstituted + 0.0018061 Anteisoheptadecanoyllipoteichoic acid (n=24), linked, N-acetyl-D-glucosamine + 0.0018061 Anteisoheptadecanoyllipoteichoic acid (n=24), linked, D-alanine substituted + 0.0018061 Anteisoheptadecanoyllipoteichoic acid (n=24), linked, glucose substituted + 0.26756 L-alanine + 0.0079397 S-Adenosyl-L-methionine + 0.1934 L-arginine + 0.14833 L-asparagine + 0.14833 L-aspartate + 41.2914 ATP + 0.0079397 calcium(2+) + 0.0079397 Chloride + 0.0085871 cardiolipin (tetraoctadecanoyl, n-C18:0) + 0.0085871 cardiolipin (14-methyl-hexadecanoyl, anteiso-C17) + 0.0085871 cardiolipin (15-methyl-hexadecanoyl, iso-C17) + 0.0079397 CoA + 0.0079397 Co2+ + 0.026124 CTP + 0.0079397 Cu2+ + 0.056954 L-cysteine + 0.01747 dATP + 0.0094071 dCTP + 0.0094071 dGTP + DNA replication + 0.01747 dTTP + 0.0079397 FAD + 0.0079397 Fe2+ + 0.0079397 Fe3+ + 0.261 L-glutamine + 0.261 L-glutamate + 0.40933 Glycine + 0.0018061 glycerol teichoic acid (n=45), linked, unsubstituted + 0.0018061 glycerol teichoic acid (n=45), linked, D-ala substituted + 0.0018061 glycerol teichoic acid (n=45), linked, glucose substituted + 0.0079397 Reduced glutathione + 0.042403 GTP + 41.257 H+ + 0.081948 L-histidine + 0.0018061 Isoheptadecanoyllipoteichoic acid (n=24), linked, unsubstituted + 0.0018061 Isoheptadecanoyllipoteichoic acid (n=24), linked, N-acetyl-D-glucosamine + 0.0018061 Isoheptadecanoyllipoteichoic acid (n=24), linked, D-alanine substituted + 0.0018061 Isoheptadecanoyllipoteichoic acid (n=24), linked, glucose substituted + 0.27043 L-isoleucine + 0.0079397 potassium + 0.34746 L-leucine + 0.3237 L-lysine + 0.1135 L-methionine + 0.0079397 magnesium + 0.0079397 Mn2+ + 0.0079397 Menaquinone 8 + 0.0079397 NAD+ + 0.0079397 NADP+ + 0.0085871 phosphatidylethanolamine (dioctadecanoyl, n-C18:0) + 0.0085871 Phosphatidylethanolamine (14-methyl-hexadecanoyl, anteiso-C17) + 0.0085871 Phosphatidylethanolamine (15-methyl-hexadecanoyl, iso-C17) + 0.0085871 Phosphatidylglycerol (dioctadecanoyl, n-C18:0) + 0.0085871 Phosphatidylglycerol (14-methyl-hexadecanoyl, anteiso-C17) + 0.0085871 Phosphatidylglycerol (15-methyl-hexadecanoyl, iso-C17) + 0.17619 L-phenylalanine + 0.0079397 Protoheme + 0.16103 L-proline + Protein biosynthesis + 0.0079397 Putrescine + 0.0079397 Pyridoxal 5-phosphate + 0.0079397 Ubiquinone-8 + 0.0079397 Riboflavin + RNA transcription + 0.21675 L-serine + 0.0079397 Siroheme + 0.0079397 sulfate + 0.0079397 Spermidine + 0.0018061 Stearoyllipoteichoic acid (n=24), linked, unsubstituted + 0.0018061 Stearoyllipoteichoic acid (n=24), linked, N-acetyl-D-glucosamine + 0.0018061 Stearoyllipoteichoic acid (n=24), linked, D-alanine substituted + 0.0018061 Stearoyllipoteichoic acid (n=24), linked, glucose substituted + 0.0018061 minor teichoic acid (acetylgalactosamine glucose phosphate, n=30) + 0.001806 teichuronic acid (GlcA + GalNac, 45 repeating unit) + 0.0079397 5,6,7,8-Tetrahydrofolate + 0.0079397 Thiamine diphosphate + 0.18684 L-threonine + 0.054496 L-tryptophan + 0.11104 L-tyrosine + 0.0018061 Undecaprenyl diphosphate + 0.001806 UDP-D-glucuronate + 0.028225 UTP + 0.30772 L-valine + 0.0079397 Zinc → 0.0072242 Peptidoglycan polymer (n-1 subunits) + 41.257 ADP + 0.0079397 apoprotein + Produced biomass + 0.0079397 Cobinamide + 0.0079397 5,6-Dimethylbenzimidazole + 45.354 H2O + 41.2491 phosphate + 0.1849 Diphosphate  (cytosol)

15. flavin reductase (NAD), EC 1.5.1.36, 1.5.1.41
   H+ + NADH + Riboflavin → NAD+ + Reduced riboflavin  (cytosol)
   Genes: IAW_RS03510

16. frdo, EC 1.18.1.2
   Reduced ferredoxin + NADP+ → Oxidized ferredoxin + H+ + NADPH  (cytosol)
   Genes: WP_000829785.1 or WP_001070938.1

17. hydrogenase (ubiquinone-8: 2 protons), EC 1.12.99.6
   Hydrogen [cytosol] + 2 H+ [cytosol] + Ubiquinone-8 [cytosol] → 2 H+ [extracellular space] + Ubiquinol-8 [cytosol]
   Genes: unknown genes and (WP_001286178.1 or WP_000448870.1 or WP_000381974.1 or IAW_RS00515 or IAW_RS22915 or IAW_RS15080) and unknown genes

18. NADH dehydrogenase (ubiquinone-8 ), EC 1.6.5.3
   H+ + NADH + Ubiquinone-8 → NAD+ + Ubiquinol-8  (cytosol)
   Genes: (WP_000215916.1 or IAW_RS21645 or WP_000856602.1 or IAW_RS18095 or IAW_RS22260 or WP_033669161.1 or WP_016078151.1 or WP_000682067.1 or IAW_RS21570) or IAW_RS08915

19. NADH dehydrogenase (ubiquinone-8 & 3.5 protons), EC 1.6.5.3
   4.5 H+ [cytosol] + NADH [cytosol] + Ubiquinone-8 [cytosol] → 3.5 H+ [extracellular space] + NAD+ [cytosol] + Ubiquinol-8 [cytosol]
   Genes: (WP_016077963.1 or IAW_RS14665) or (IAW_RS23315 and IAW_RS23340 and unknown genes and IAW_RS23345 and IAW_RS23310 and IAW_RS23320 and IAW_RS23335 and unknown gene and IAW_RS23325 and IAW_RS23350 and IAW_RS23330 and IAW_RS23300 and IAW_RS23305)

20. NADH dehydrogenase (demethylmenaquinone-8 & 2.8 protons), EC 1.6.5.3
   2-Demethylmenaquinone 8 [cytosol] + 3.8 H+ [cytosol] + NADH [cytosol] → 2-Demethylmenaquinol 8 [cytosol] + 2.8 H+ [extracellular space] + NAD+ [cytosol]
   Genes: IAW_RS14665 or WP_016077963.1

21. NADH dehydrogenase (demethylmenaquinone-8 & 0 protons), EC 1.6.5.3
   2-Demethylmenaquinone 8 + H+ + NADH → 2-Demethylmenaquinol 8 + NAD+  (cytosol)
   Genes: (IAW_RS21645 or WP_000215916.1 or WP_000856602.1 or IAW_RS18095 or WP_033669161.1 or IAW_RS22260 or WP_016078151.1 or IAW_RS21570 or WP_000682067.1) or IAW_RS08915

22. Nitrate reductase (Ubiquinol-8), EC 1.7.99.4
   2 H+ [cytosol] + Nitrate [cytosol] + Ubiquinol-8 [cytosol] → H2O [cytosol] + 2 H+ [extracellular space] + Nitrite [cytosol] + Ubiquinone-8 [cytosol]
   Genes: 718221.3.2883_3.peg or 718221.3.2884_4.peg or 718221.3.2885_2.peg or 718221.3.2886_1.peg

23. nitrite Reductase (NADH), EC 1.7.1.15
   5 H+ + 3 NADH + Nitrite → 2 H2O + 3 NAD+ + Ammonium  (cytosol)
   Genes: 718221.3.2869_49.peg or 718221.3.2870_52.peg

24. Nitrite reductase (NADP), EC 1.7.1.4
   5 H+ + 3 NADPH + Nitrite → 2 H2O + 3 NADP+ + Ammonium  (cytosol)
   Genes: 718221.3.2869_49.peg or 718221.3.2870_52.peg

25. sn-glycerol 3-phosphate:quinone oxidoreductase
   Glycerol 3-phosphate + Chinone ⇌ Dihydroxyacetone phosphate + Hydroquinone  (cytosol)
   Genes: WP_016077996.1

26. Cytochrome oxidase, proton pump (Menaquinol), EC 1.10.3.12
   4 H+ [cytosol] + Menaquinol 8 [cytosol] + 0.5 O2 [cytosol] → H2O [cytosol] + 4 H+ [extracellular space] + Menaquinone 8 [cytosol]
   Genes: 718221.3.941_5.peg or 718221.3.942_6.peg or 718221.3.943_7.peg or 718221.3.944_8.peg

27. NADH dehydrogenase (menaquinone-8 & 0 protons), EC 1.6.5.3
   H+ + Menaquinone 8 + NADH → Menaquinol 8 + NAD+  (cytosol)
   Genes: (WP_000856602.1 or IAW_RS18095 or IAW_RS21645 or WP_000215916.1 or WP_016078151.1 or IAW_RS21570 or WP_000682067.1 or WP_033669161.1 or IAW_RS22260) or IAW_RS08915

28. cytochrome oxidase bd (menaquinol-8: 2 protons), EC 1.10.3.12
   2 H+ [cytosol] + Menaquinol 8 [cytosol] + 0.5 O2 [cytosol] → H2O [cytosol] + 2 H+ [extracellular space] + Menaquinone 8 [cytosol]
   Genes: 718221.3.3071_19.peg or 718221.3.3072_17.peg or 718221.3.4562_17.peg or 718221.3.4563_19.peg or 718221.3.82.peg or 718221.3.83_17.peg

29. NADH dehydrogenase (menaquinone-8 & 2 protons), EC 1.6.5.3
   3 H+ [cytosol] + Menaquinone 8 [cytosol] + NADH [cytosol] → 2 H+ [extracellular space] + Menaquinol 8 [cytosol] + NAD+ [cytosol]
   Genes: IAW_RS14665 or WP_016077963.1

30. Nitrate reductase (Menaquinol-8), EC 1.7.99.4
   2 H+ [cytosol] + Menaquinol 8 [cytosol] + Nitrate [cytosol] → H2O [cytosol] + 2 H+ [extracellular space] + Menaquinone 8 [cytosol] + Nitrite [cytosol]
   Genes: 718221.3.2883_3.peg or 718221.3.2884_4.peg or 718221.3.2885_2.peg or 718221.3.2886_1.peg